Glyoxylate and dicarboxylate metabolism in Glycine max
Subsystem of Glycine_max_SEED_model (dengxiao01/model_contorl), a genome-scale metabolic model of Glycine max. It holds 15 reactions and 35 genes.
The model file names no subsystems; reactions are grouped by the subsystem or pathway that their identifiers have in BiGG, VMH, KEGG or MetaCyc, so a group may be only a fragment of its pathway.

- 2 H2O2 → 2 H2O + O2 in the cytosol_0. hydrogen-peroxide:hydrogen-peroxide oxidoreductase (EC 1.11.1.21, 1.11.1.6), encoded by Glyma.17G261700.1 or Glyma.04G017500.1 or Glyma.06G017900.1 or Glyma.14G223500.1.
- 2 H2O2 → 2 H2O + O2 in the peroxisome_0. hydrogen-peroxide:hydrogen-peroxide oxidoreductase (EC 1.11.1.21, 1.11.1.6), encoded by Glyma.17G261700.1 or Glyma.04G017500.1 or Glyma.06G017900.1 or Glyma.14G223500.1.
- O2 + Glycolate → H2O2 + Glyoxalate in the peroxisome_0. Glycolate oxygen 2 oxidoreductase x0 (EC 1.1.3.15), encoded by Glyma.15G250800.1 or Glyma.08G097100.1 or Glyma.08G096800.1 or Glyma.08G097300.1 or Glyma.08G096700.1 or Glyma.08G096600.1 or Glyma.05G141400.1.
- D-threo-Isocitric acid ⇌ Succinate + Glyoxalate in the peroxisome_0. isocitrate glyoxylate lyase succinate forming x0 (EC 4.1.3.1), encoded by Glyma.12G100500.1 or Glyma.06G303200.1.
- NAD + Formate → NADH + CO2 in the cytosol_0. Formate:NAD+ oxidoreductase (EC 1.17.1.9, 1.2.1.2), encoded by Glyma.19G009000.1 or Glyma.13G168700.1 or Glyma.19G009100.1.
- NAD + Formate → NADH + CO2 in the mitochondria_0. Formate:NAD+ oxidoreductase (EC 1.17.1.9, 1.2.1.2), encoded by Glyma.19G009000.1 or Glyma.13G168700.1 or Glyma.19G009100.1.
- NAD + Glycine + Tetrahydrofolate → NADH + CO2 + NH3 + 5-10-Methylenetetrahydrofolate in the mitochondria_0. glycine synthase (EC 1.4.4.2, 1.8.1.4, 2.1.2.10), encoded by (Glyma.07G262100.1 or Glyma.09G004700.1) or (Glyma.07G232900.1 or Glyma.17G037900.1) or (Glyma.06G052100.1 or Glyma.04G051200.1 or Glyma.17G228800.1 or Glyma.14G094700.1) or (Glyma.20G019700.1 or Glyma.01G199700.1 or Glyma.07G221300.1 or Glyma.20G019600.1 or Glyma.11G042200.1).
- H2O + NAD + Glycolaldehyde ⇌ NADH + 2 H+ + Glycolate in the cytosol_0. glycolaldehyde:NAD+ oxidoreductase (EC 1.2.1.21), encoded by unknown gene.
- H2O + 2-Phosphoglycolate ⇌ Phosphate + Glycolate in the cytosol_0. 2-Phosphoglycolate phosphohydrolase (EC 3.1.3.18), encoded by Glyma.15G121300.1 or Glyma.18G244900.1.
- H2O + 2-Phosphoglycolate ⇌ Phosphate + Glycolate in the nucleus_0. 2-Phosphoglycolate phosphohydrolase (EC 3.1.3.18), encoded by Glyma.15G121300.1 or Glyma.18G244900.1.
- O2 + D-Ribulose 1,5-bisphosphate → 2 H+ + 3-Phosphoglycerate + 2-Phosphoglycolate in the stroma_0. D Ribulose 1 5 bisphosphate oxygenase d0 (EC 4.1.1.-, 4.1.1.39), encoded by Glyma.19G046900.1 or Glyma.19G046600.1 or Glyma.19G046800.1 or Glyma.13G046200.1.
- H2O + 2-Phosphoglycolate ⇌ Phosphate + Glycolate in the stroma_0. 2-Phosphoglycolate phosphohydrolase (EC 3.1.3.18), encoded by Glyma.15G121300.1 or Glyma.18G244900.1.
- O2 + Glycolate → H2O2 + Glyoxalate in the stroma_0. Glycolate oxygen 2 oxidoreductase d0 (EC 1.1.3.15), encoded by Glyma.15G250800.1 or Glyma.08G097100.1 or Glyma.08G096800.1 or Glyma.08G097300.1 or Glyma.08G096700.1 or Glyma.08G096600.1 or Glyma.05G141400.1.
- O2 + D-Ribulose 1,5-bisphosphate → 2 H+ + 3-Phosphoglycerate + 2-Phosphoglycolate in the peroxisome_0. D Ribulose 1 5 bisphosphate oxygenase x0 (EC 4.1.1.-, 4.1.1.39), encoded by Glyma.19G046900.1 or Glyma.19G046600.1 or Glyma.19G046800.1 or Glyma.13G046200.1.
- D-threo-Isocitric acid ⇌ Succinate + Glyoxalate in the cytosol_0. isocitrate glyoxylate lyase succinate forming (EC 4.1.3.1), encoded by Glyma.12G100500.1 or Glyma.06G303200.1.

Genes: Glyma.17G261700.1, Glyma.04G017500.1, Glyma.06G017900.1, Glyma.14G223500.1, Glyma.15G250800.1, Glyma.08G097100.1, Glyma.08G096800.1, Glyma.08G097300.1, Glyma.08G096700.1, Glyma.08G096600.1, Glyma.05G141400.1, Glyma.19G009000.1, Glyma.13G168700.1, Glyma.19G009100.1, Glyma.07G262100.1, Glyma.09G004700.1, Glyma.07G232900.1, Glyma.17G037900.1, Glyma.06G052100.1, Glyma.04G051200.1, Glyma.17G228800.1, Glyma.14G094700.1, Glyma.20G019700.1, Glyma.01G199700.1, Glyma.07G221300.1, Glyma.20G019600.1, Glyma.11G042200.1, Glyma.15G121300.1, Glyma.18G244900.1, Glyma.19G046900.1, Glyma.19G046600.1, Glyma.19G046800.1, Glyma.13G046200.1, Glyma.12G100500.1, Glyma.06G303200.1